modelSCE_Glucoseoxidase (edkerk/pcSecYeastSpecies): Reactions with no subsystem (part 113 of 128)
Organism: Saccharomyces cerevisiae S288C
21269 reactions and 874 genes.

- 130 H2O + 130 ATP + YML115C_M9_misf2 → 130 H+ + 130 phosphate + 130 ADP + YML115C_M9_misfolding_acc in the endoplasmic reticulum. YML115C M9 cycle accumulation sec acc kar2p complex, no gene assigned.
- YMR022W_peptide → YMR022W_translocate_1 in the cytoplasm. YMR022W_Post_translation_PSTA_sec_RAC_complex, no gene assigned.
- H2O + ATP + YMR022W_translocate_1 → H+ + phosphate + ADP + YMR022W_translocate_2 in the cytoplasm. YMR022W_Post_translation_PSTA_sec_Ssa1_Ydj1_Snl1_complex, no gene assigned.
- YMR022W_translocate_2 → YMR022W_translocate_3 in the cytoplasm. YMR022W_Post_translation_PSTA_sec_SEC61SEC63C_complex, no gene assigned.
- YMR149W_peptide → YMR149W_translocate_1 in the cytoplasm. YMR149W signal peptide recognition, no gene assigned.
- YMR149W_translocate_1 → YMR149W_translocate_2 in the cytoplasm. YMR149W signal peptide recognition, no gene assigned.
- 2 H2O + 2 GTP + YMR149W_translocate_2 → H+ + 2 phosphate + 2 GDP + YMR149W_translocate_3 in the cytoplasm. Biding of YMR149W-SRPC-SRC to the translocator SEC61C SRCPC and SRC dissociation, no gene assigned.
- 2 H2O + 2 GTP + YMR149W_translocate_2 → H+ + 2 phosphate + 2 GDP + YMR149W_translocate_3 in the cytoplasm. Biding of YMR149W-SRPC-SRC to the translocator SEC61C alternative SRCPC and SRC dissociation, no gene assigned.
- YMR264W_peptide → YMR264W_translocate_1 in the cytoplasm. YMR264W signal peptide recognition, no gene assigned.
- YMR264W_translocate_1 → YMR264W_translocate_2 in the cytoplasm. YMR264W signal peptide recognition, no gene assigned.
- 2 H2O + 2 GTP + YMR264W_translocate_2 → H+ + 2 phosphate + 2 GDP + YMR264W_translocate_3 in the cytoplasm. Biding of YMR264W-SRPC-SRC to the translocator SEC61C SRCPC and SRC dissociation, no gene assigned.
- 2 H2O + 2 GTP + YMR264W_translocate_2 → H+ + 2 phosphate + 2 GDP + YMR264W_translocate_3 in the cytoplasm. Biding of YMR264W-SRPC-SRC to the translocator SEC61C alternative SRCPC and SRC dissociation, no gene assigned.
- YNL064C_peptide → YNL064C_folding in the cytoplasm. YNL064C folding into c, no gene assigned.
- YNL064C_folding → YNL064C_misfolding in the cytoplasm. YNL064C Misfolding, no gene assigned.
- YNL064C_misfolding → YNL064C_subunit in the cytoplasm. YNL064C Misfolding, no gene assigned.
- 531 H2O + 531 ATP + YNL064C_subunit → 531 H+ + 531 phosphate + 37 L-glutamate + 7 L-methionine + 30 L-alanine + 14 L-glutamine + 531 ADP + 28 L-aspartate + 50 L-glycine + 19 L-arginine + 10 L-asparagine + 16 L-serine + 11 L-cysteine + 7 L-histidine + 28 L-isoleucine + 23 L-proline + 13 L-threonine + L-tryptophan + 11 L-tyrosine + 20 L-leucine + 41 L-lysine + 19 L-phenylalanine + 25 L-valine in the cytoplasm. r_YNL064C_subunit_degradation, no gene assigned.
- YNL287W_peptide → YNL287W_translocate_1 in the cytoplasm. YNL287W_Post_translation_PSTA_sec_RAC_complex, no gene assigned.
- H2O + ATP + YNL287W_translocate_1 → H+ + phosphate + ADP + YNL287W_translocate_2 in the cytoplasm. YNL287W_Post_translation_PSTA_sec_Ssa1_Ydj1_Snl1_complex, no gene assigned.
- YNL287W_translocate_2 → YNL287W_translocate_3 in the cytoplasm. YNL287W_Post_translation_PSTA_sec_SEC61SEC63C_complex, no gene assigned.
- YNR006W_peptide → YNR006W_translocate_1 in the cytoplasm. YNR006W_Post_translation_PSTA_sec_RAC_complex, no gene assigned.
- H2O + ATP + YNR006W_translocate_1 → H+ + phosphate + ADP + YNR006W_translocate_2 in the cytoplasm. YNR006W_Post_translation_PSTA_sec_Ssa1_Ydj1_Snl1_complex, no gene assigned.
- YNR006W_translocate_2 → YNR006W_translocate_3 in the cytoplasm. YNR006W_Post_translation_PSTA_sec_SEC61SEC63C_complex, no gene assigned.
- YNR026C_peptide → YNR026C_translocate_1 in the cytoplasm. YNR026C signal peptide recognition, no gene assigned.
- YNR026C_translocate_1 → YNR026C_translocate_2 in the cytoplasm. YNR026C signal peptide recognition, no gene assigned.
- 2 H2O + 2 GTP + YNR026C_translocate_2 → H+ + 2 phosphate + 2 GDP + YNR026C_translocate_3 in the cytoplasm. Biding of YNR026C-SRPC-SRC to the translocator SEC61C SRCPC and SRC dissociation, no gene assigned.
- 2 H2O + 2 GTP + YNR026C_translocate_2 → H+ + 2 phosphate + 2 GDP + YNR026C_translocate_3 in the cytoplasm. Biding of YNR026C-SRPC-SRC to the translocator SEC61C alternative SRCPC and SRC dissociation, no gene assigned.
- 2 Glucose(3)Mannose(9)GlucoseNAc(2)-PP-dolichol + YNR026C → 2 dolichyl phosphate + YNR026C_G3M9 in the endoplasmic reticulum. YNR026C_ERNG_NG_OSTC_complex ER N-glycosylation, no gene assigned.
- 2 H2O + YNR026C_G3M9 → 2 D-glucose + YNR026C_G2M9 in the endoplasmic reticulum. YNR026C_ERNG_FLI_NG_Cwh41p_complex ER Glycan trimming I, no gene assigned.
- 2 H2O + YNR026C_G2M9 → 2 D-glucose + YNR026C_G1M9 in the endoplasmic reticulum. YNR026C_ERNG_FLII_NG_Rot2p_complex ER Glycan trimming II, no gene assigned.
- 2 H2O + YNR026C_G1M9 → 2 D-glucose + YNR026C_M9 in the endoplasmic reticulum. YNR026C_ERNG_FLIII_NG_Rot2p_complex ER Glycan trimming III, no gene assigned.
- 2 H2O + YNR026C_M9 → 2 D-mannose + YNR026C_M8 in the endoplasmic reticulum. YNR026C_ERNG_FLIV_NG_Mns1p_complex ER demanosylation I, no gene assigned.
- H2O + GTP + YNR026C_M8 → H+ + phosphate + GDP + YNR026C_M8_COP_coated in the endoplasmic reticulum. YNR026C_M8_COPII_TransM_ERGL1B_sec_Sec12p_Sar1p_Sec23p_Sec24p_Bet1p_Bos1p_complex Pre budding complex forming for soluble proteins, no gene assigned.
- 12 H2O + 12 ATP + YNR026C_M9 → 12 H+ + 12 phosphate + 12 ADP + YNR026C_M9_misf in the endoplasmic reticulum. YNR026C M9 ERAD misfold sec Kar2p complex, no gene assigned.
- YNR026C_M9_misf → YNR026C_M9_misf_G1 in the endoplasmic reticulum. YNR026C M9 ERAD2B, no gene assigned.
- 2 H2O + YNR026C_M9_misf_G1 → 2 D-mannose + YNR026C_M9_misf_G2 in the endoplasmic reticulum. YNR026C_M9_ER demanosylation_s_ERAD3A_sec_Mns1p_complex, no gene assigned.
- 2 H2O + YNR026C_M9_misf_G2 → 2 D-mannose + YNR026C_M9_misf_G3 in the endoplasmic reticulum. YNR026C_M9_ERNG_FL_NG_Htm1p_Pdi1P complex ER demanosylation, no gene assigned.
- YNR026C_M9_misf_G3 → YNR026C_M9_misf_G4 in the endoplasmic reticulum. YNR026C M9 GPImisfoldII, no gene assigned.
- YNR026C_M9_misf_G4 → YNR026C_M9_misf_G5 in the endoplasmic reticulum. YNR026C M9 sec Cue1p Ubc6p Ubc7p Hrd1p Hrd3p Der1p complex, no gene assigned.
- YNR026C_M9_misf_G4 → YNR026C_M9_misf_G5 in the endoplasmic reticulum. YNR026C M9 ERADM2 sec Cue1p Ubc6p Ubc7p Doa10p complex, no gene assigned.
- YNR026C_M9_misf → YNR026C_M9_misf2 in the endoplasmic reticulum. YNR026C M9 cycle accumulation, no gene assigned.
- 120 H2O + 120 ATP + YNR026C_M9_misf2 → 120 H+ + 120 phosphate + 120 ADP + YNR026C_M9_misfolding_acc in the endoplasmic reticulum. YNR026C M9 cycle accumulation sec acc kar2p complex, no gene assigned.
- YOL013C_peptide → YOL013C_translocate_1 in the cytoplasm. YOL013C signal peptide recognition, no gene assigned.
- YOL013C_translocate_1 → YOL013C_translocate_2 in the cytoplasm. YOL013C signal peptide recognition, no gene assigned.
- 2 H2O + 2 GTP + YOL013C_translocate_2 → H+ + 2 phosphate + 2 GDP + YOL013C_translocate_3 in the cytoplasm. Biding of YOL013C-SRPC-SRC to the translocator SEC61C SRCPC and SRC dissociation, no gene assigned.
- 2 H2O + 2 GTP + YOL013C_translocate_2 → H+ + 2 phosphate + 2 GDP + YOL013C_translocate_3 in the cytoplasm. Biding of YOL013C-SRPC-SRC to the translocator SEC61C alternative SRCPC and SRC dissociation, no gene assigned.
- YOL031C_peptide → YOL031C_translocate_1 in the cytoplasm. YOL031C signal peptide recognition, no gene assigned.
- YOL031C_translocate_1 → YOL031C_translocate_2 in the cytoplasm. YOL031C signal peptide recognition, no gene assigned.
- 2 H2O + 2 GTP + YOL031C_translocate_2 → H+ + 2 phosphate + 2 GDP + YOL031C_translocate_3 in the cytoplasm. Biding of YOL031C-SRPC-SRC to the translocator SEC61C SRCPC and SRC dissociation, no gene assigned.
- 2 H2O + 2 GTP + YOL031C_translocate_2 → H+ + 2 phosphate + 2 GDP + YOL031C_translocate_3 in the cytoplasm. Biding of YOL031C-SRPC-SRC to the translocator SEC61C alternative SRCPC and SRC dissociation, no gene assigned.
- 6 Glucose(3)Mannose(9)GlucoseNAc(2)-PP-dolichol + YOL031C → 6 dolichyl phosphate + YOL031C_G3M9 in the endoplasmic reticulum. YOL031C_ERNG_NG_OSTC_complex ER N-glycosylation, no gene assigned.
- 6 H2O + YOL031C_G3M9 → 6 D-glucose + YOL031C_G2M9 in the endoplasmic reticulum. YOL031C_ERNG_FLI_NG_Cwh41p_complex ER Glycan trimming I, no gene assigned.
- 6 H2O + YOL031C_G2M9 → 6 D-glucose + YOL031C_G1M9 in the endoplasmic reticulum. YOL031C_ERNG_FLII_NG_Rot2p_complex ER Glycan trimming II, no gene assigned.
- 6 H2O + YOL031C_G1M9 → 6 D-glucose + YOL031C_M9 in the endoplasmic reticulum. YOL031C_ERNG_FLIII_NG_Rot2p_complex ER Glycan trimming III, no gene assigned.
- 6 H2O + YOL031C_M9 → 6 D-mannose + YOL031C_M8 in the endoplasmic reticulum. YOL031C_ERNG_FLIV_NG_Mns1p_complex ER demanosylation I, no gene assigned.
- H2O + GTP + YOL031C_M8 → H+ + phosphate + GDP + YOL031C_M8_COP_coated in the endoplasmic reticulum. YOL031C_M8_s_COPII_normal_ERGL1A_sec_Sec12p_Sar1p_Sec23p_Sec24p_Erv29p_Bet1p_Bos1p_complex Pre budding complex forming for soluble proteins, no gene assigned.
- 11 H2O + 11 ATP + YOL031C_M9 → 11 H+ + 11 phosphate + 11 ADP + YOL031C_M9_misf in the endoplasmic reticulum. YOL031C M9 ERAD misfold sec Kar2p complex, no gene assigned.
- YOL031C_M9_misf → YOL031C_M9_misf_G1 in the endoplasmic reticulum. YOL031C M9 ERAD2B, no gene assigned.
- 6 H2O + YOL031C_M9_misf_G1 → 6 D-mannose + YOL031C_M9_misf_G2 in the endoplasmic reticulum. YOL031C_M9_ER demanosylation_s_ERAD3A_sec_Mns1p_complex, no gene assigned.
- 6 H2O + YOL031C_M9_misf_G2 → 6 D-mannose + YOL031C_M9_misf_G3 in the endoplasmic reticulum. YOL031C_M9_ERNG_FL_NG_Htm1p_Pdi1P complex ER demanosylation, no gene assigned.
- YOL031C_M9_misf_G3 → YOL031C_M9_misf_G4 in the endoplasmic reticulum. YOL031C M9 GPImisfoldII, no gene assigned.
- YOL031C_M9_misf_G4 → YOL031C_M9_misf_G5 in the endoplasmic reticulum. YOL031C_M9_Survaliancecplx formation of misfoled protein_Yos9p_Hrd3p_Hrd1p_Usa1p_Der1p, no gene assigned.
- YOL031C_M9_misf → YOL031C_M9_misf2 in the endoplasmic reticulum. YOL031C M9 cycle accumulation, no gene assigned.
- 110 H2O + 110 ATP + YOL031C_M9_misf2 → 110 H+ + 110 phosphate + 110 ADP + YOL031C_M9_misfolding_acc in the endoplasmic reticulum. YOL031C M9 cycle accumulation sec acc kar2p complex, no gene assigned.
- YOL111C_peptide → YOL111C_folding in the cytoplasm. YOL111C folding into c, no gene assigned.
- YOL111C_folding → YOL111C_misfolding in the cytoplasm. YOL111C Misfolding, no gene assigned.
- YOL111C_misfolding → YOL111C_subunit in the cytoplasm. YOL111C Misfolding, no gene assigned.
- 275 H2O + 275 ATP + YOL111C_subunit → 275 H+ + 275 phosphate + 14 L-glutamate + 4 L-methionine + 15 L-alanine + 12 L-glutamine + 275 ADP + 10 L-aspartate + 5 L-glycine + 3 L-arginine + 10 L-asparagine + 17 L-serine + 7 L-histidine + 11 L-isoleucine + 17 L-proline + 15 L-threonine + 2 L-tryptophan + 3 L-tyrosine + 26 L-leucine + 26 L-lysine + 6 L-phenylalanine + 10 L-valine in the cytoplasm. r_YOL111C_subunit_degradation, no gene assigned.
- YOR007C_peptide → YOR007C_folding in the cytoplasm. YOR007C folding into c, no gene assigned.
- YOR007C_folding → YOR007C_misfolding in the cytoplasm. YOR007C Misfolding, no gene assigned.
- YOR007C_misfolding → YOR007C_subunit in the cytoplasm. YOR007C Misfolding, no gene assigned.
- 449 H2O + 449 ATP + YOR007C_subunit → 449 H+ + 449 phosphate + 31 L-glutamate + 16 L-methionine + 45 L-alanine + 16 L-glutamine + 449 ADP + 24 L-aspartate + 28 L-glycine + 9 L-arginine + 24 L-asparagine + 29 L-serine + L-cysteine + 2 L-histidine + 17 L-isoleucine + 13 L-proline + 8 L-threonine + 11 L-tyrosine + 25 L-leucine + 28 L-lysine + 8 L-phenylalanine + 12 L-valine in the cytoplasm. r_YOR007C_subunit_degradation, no gene assigned.
- YOR036W_peptide → YOR036W_translocate_1 in the cytoplasm. YOR036W_Post_translation_PSTA_sec_RAC_complex, no gene assigned.
- H2O + ATP + YOR036W_translocate_1 → H+ + phosphate + ADP + YOR036W_translocate_2 in the cytoplasm. YOR036W_Post_translation_PSTA_sec_Ssa1_Ydj1_Snl1_complex, no gene assigned.
- YOR036W_translocate_2 → YOR036W_translocate_3 in the cytoplasm. YOR036W_Post_translation_PSTA_sec_SEC61SEC63C_complex, no gene assigned.
- YOR069W_peptide → YOR069W_translocate_1 in the cytoplasm. YOR069W_Post_translation_PSTA_sec_RAC_complex, no gene assigned.
- H2O + ATP + YOR069W_translocate_1 → H+ + phosphate + ADP + YOR069W_translocate_2 in the cytoplasm. YOR069W_Post_translation_PSTA_sec_Ssa1_Ydj1_Snl1_complex, no gene assigned.
- YOR069W_translocate_2 → YOR069W_translocate_3 in the cytoplasm. YOR069W_Post_translation_PSTA_sec_SEC61SEC63C_complex, no gene assigned.
- YOR085W_peptide → YOR085W_translocate_1 in the cytoplasm. YOR085W signal peptide recognition, no gene assigned.
- YOR085W_translocate_1 → YOR085W_translocate_2 in the cytoplasm. YOR085W signal peptide recognition, no gene assigned.
- 2 H2O + 2 GTP + YOR085W_translocate_2 → H+ + 2 phosphate + 2 GDP + YOR085W_translocate_3 in the cytoplasm. Biding of YOR085W-SRPC-SRC to the translocator SEC61C SRCPC and SRC dissociation, no gene assigned.
- 2 H2O + 2 GTP + YOR085W_translocate_2 → H+ + 2 phosphate + 2 GDP + YOR085W_translocate_3 in the cytoplasm. Biding of YOR085W-SRPC-SRC to the translocator SEC61C alternative SRCPC and SRC dissociation, no gene assigned.
- YOR103C_peptide → YOR103C_translocate_1 in the cytoplasm. YOR103C_Post_translation_PSTA_sec_RAC_complex, no gene assigned.
- H2O + ATP + YOR103C_translocate_1 → H+ + phosphate + ADP + YOR103C_translocate_2 in the cytoplasm. YOR103C_Post_translation_PSTA_sec_Ssa1_Ydj1_Snl1_complex, no gene assigned.
- YOR103C_translocate_2 → YOR103C_translocate_3 in the cytoplasm. YOR103C_Post_translation_PSTA_sec_SEC61SEC63C_complex, no gene assigned.
- YOR106W_peptide → YOR106W_translocate_1 in the cytoplasm. YOR106W_Post_translation_PSTA_sec_RAC_complex, no gene assigned.
- H2O + ATP + YOR106W_translocate_1 → H+ + phosphate + ADP + YOR106W_translocate_2 in the cytoplasm. YOR106W_Post_translation_PSTA_sec_Ssa1_Ydj1_Snl1_complex, no gene assigned.
- YOR106W_translocate_2 → YOR106W_translocate_3 in the cytoplasm. YOR106W_Post_translation_PSTA_sec_SEC61SEC63C_complex, no gene assigned.
- YOR115C_peptide → YOR115C_translocate_1 in the cytoplasm. YOR115C_Post_translation_PSTA_sec_RAC_complex, no gene assigned.
- H2O + ATP + YOR115C_translocate_1 → H+ + phosphate + ADP + YOR115C_translocate_2 in the cytoplasm. YOR115C_Post_translation_PSTA_sec_Ssa1_Ydj1_Snl1_complex, no gene assigned.
- YOR115C_translocate_2 → YOR115C_translocate_3 in the cytoplasm. YOR115C_Post_translation_PSTA_sec_SEC61SEC63C_complex, no gene assigned.
- YOR164C_peptide → YOR164C_folding in the cytoplasm. YOR164C folding into c, no gene assigned.
- YOR164C_folding → YOR164C_misfolding in the cytoplasm. YOR164C Misfolding, no gene assigned.
- YOR164C_misfolding → YOR164C_subunit in the cytoplasm. YOR164C Misfolding, no gene assigned.
- 405 H2O + 405 ATP + YOR164C_subunit → 405 H+ + 405 phosphate + 24 L-glutamate + 7 L-methionine + 18 L-alanine + 12 L-glutamine + 405 ADP + 22 L-aspartate + 15 L-glycine + 9 L-arginine + 15 L-asparagine + 23 L-serine + 2 L-cysteine + 7 L-histidine + 20 L-isoleucine + 6 L-proline + 11 L-threonine + 3 L-tryptophan + 19 L-tyrosine + 36 L-leucine + 24 L-lysine + 24 L-phenylalanine + 16 L-valine in the cytoplasm. r_YOR164C_subunit_degradation, no gene assigned.
- YOR254C_peptide → YOR254C_translocate_1 in the cytoplasm. YOR254C signal peptide recognition, no gene assigned.
- YOR254C_translocate_1 → YOR254C_translocate_2 in the cytoplasm. YOR254C signal peptide recognition, no gene assigned.
- 2 H2O + 2 GTP + YOR254C_translocate_2 → H+ + 2 phosphate + 2 GDP + YOR254C_translocate_3 in the cytoplasm. Biding of YOR254C-SRPC-SRC to the translocator SEC61C SRCPC and SRC dissociation, no gene assigned.
- 2 H2O + 2 GTP + YOR254C_translocate_2 → H+ + 2 phosphate + 2 GDP + YOR254C_translocate_3 in the cytoplasm. Biding of YOR254C-SRPC-SRC to the translocator SEC61C alternative SRCPC and SRC dissociation, no gene assigned.
- YPL010W_peptide → YPL010W_translocate_1 in the cytoplasm. YPL010W_Post_translation_PSTA_sec_RAC_complex, no gene assigned.
- H2O + ATP + YPL010W_translocate_1 → H+ + phosphate + ADP + YPL010W_translocate_2 in the cytoplasm. YPL010W_Post_translation_PSTA_sec_Ssa1_Ydj1_Snl1_complex, no gene assigned.
- YPL010W_translocate_2 → YPL010W_translocate_3 in the cytoplasm. YPL010W_Post_translation_PSTA_sec_SEC61SEC63C_complex, no gene assigned.
- YPL050C_peptide → YPL050C_translocate_1 in the cytoplasm. YPL050C signal peptide recognition, no gene assigned.
- YPL050C_translocate_1 → YPL050C_translocate_2 in the cytoplasm. YPL050C signal peptide recognition, no gene assigned.
- 2 H2O + 2 GTP + YPL050C_translocate_2 → H+ + 2 phosphate + 2 GDP + YPL050C_translocate_3 in the cytoplasm. Biding of YPL050C-SRPC-SRC to the translocator SEC61C SRCPC and SRC dissociation, no gene assigned.
- 2 H2O + 2 GTP + YPL050C_translocate_2 → H+ + 2 phosphate + 2 GDP + YPL050C_translocate_3 in the cytoplasm. Biding of YPL050C-SRPC-SRC to the translocator SEC61C alternative SRCPC and SRC dissociation, no gene assigned.
- YPL085W_peptide → YPL085W_translocate_1 in the cytoplasm. YPL085W_Post_translation_PSTA_sec_RAC_complex, no gene assigned.
- H2O + ATP + YPL085W_translocate_1 → H+ + phosphate + ADP + YPL085W_translocate_2 in the cytoplasm. YPL085W_Post_translation_PSTA_sec_Ssa1_Ydj1_Snl1_complex, no gene assigned.
- YPL085W_translocate_2 → YPL085W_translocate_3 in the cytoplasm. YPL085W_Post_translation_PSTA_sec_SEC61SEC63C_complex, no gene assigned.
- YPL094C_peptide → YPL094C_translocate_1 in the cytoplasm. YPL094C_Post_translation_PSTA_sec_RAC_complex, no gene assigned.
- H2O + ATP + YPL094C_translocate_1 → H+ + phosphate + ADP + YPL094C_translocate_2 in the cytoplasm. YPL094C_Post_translation_PSTA_sec_Ssa1_Ydj1_Snl1_complex, no gene assigned.
- YPL094C_translocate_2 → YPL094C_translocate_3 in the cytoplasm. YPL094C_Post_translation_PSTA_sec_SEC61SEC63C_complex, no gene assigned.
- YPL096W_peptide → YPL096W_folding in the cytoplasm. YPL096W folding into c, no gene assigned.
- YPL096W_folding → YPL096W_misfolding in the cytoplasm. YPL096W Misfolding, no gene assigned.
- YPL096W_misfolding → YPL096W_subunit in the cytoplasm. YPL096W Misfolding, no gene assigned.
- 471 H2O + 471 ATP + YPL096W_subunit → 471 H+ + 471 phosphate + 28 L-glutamate + 5 L-methionine + 12 L-alanine + 18 L-glutamine + 471 ADP + 25 L-aspartate + 21 L-glycine + 19 L-arginine + 26 L-asparagine + 24 L-serine + 14 L-cysteine + 7 L-histidine + 21 L-isoleucine + 9 L-proline + 13 L-threonine + 8 L-tryptophan + 17 L-tyrosine + 29 L-leucine + 31 L-lysine + 19 L-phenylalanine + 18 L-valine in the cytoplasm. r_YPL096W_subunit_degradation, no gene assigned.
- YPL195W_peptide → YPL195W_folding in the cytoplasm. YPL195W folding into c, no gene assigned.
- YPL195W_folding → YPL195W_misfolding in the cytoplasm. YPL195W Misfolding, no gene assigned.
- YPL195W_misfolding → YPL195W_subunit in the cytoplasm. YPL195W Misfolding, no gene assigned.
- 1211 H2O + 1211 ATP + YPL195W_subunit → 1211 H+ + 1211 phosphate + 87 L-glutamate + 23 L-methionine + 40 L-alanine + 31 L-glutamine + 1211 ADP + 70 L-aspartate + 25 L-glycine + 38 L-arginine + 59 L-asparagine + 82 L-serine + 12 L-cysteine + 7 L-histidine + 71 L-isoleucine + 30 L-proline + 38 L-threonine + 5 L-tryptophan + 23 L-tyrosine + 109 L-leucine + 85 L-lysine + 43 L-phenylalanine + 55 L-valine in the cytoplasm. r_YPL195W_subunit_degradation, no gene assigned.
- YPL210C_peptide → YPL210C_translocate_1 in the cytoplasm. YPL210C signal peptide recognition, no gene assigned.
- YPL210C_translocate_1 → YPL210C_translocate_2 in the cytoplasm. YPL210C signal peptide recognition, no gene assigned.
- 2 H2O + 2 GTP + YPL210C_translocate_2 → H+ + 2 phosphate + 2 GDP + YPL210C_translocate_3 in the cytoplasm. Biding of YPL210C-SRPC-SRC to the translocator SEC61C SRCPC and SRC dissociation, no gene assigned.
- 2 H2O + 2 GTP + YPL210C_translocate_2 → H+ + 2 phosphate + 2 GDP + YPL210C_translocate_3 in the cytoplasm. Biding of YPL210C-SRPC-SRC to the translocator SEC61C alternative SRCPC and SRC dissociation, no gene assigned.
- YPL218W_peptide → YPL218W_translocate_1 in the cytoplasm. YPL218W signal peptide recognition, no gene assigned.
- YPL218W_translocate_1 → YPL218W_translocate_2 in the cytoplasm. YPL218W signal peptide recognition, no gene assigned.
- 2 H2O + 2 GTP + YPL218W_translocate_2 → H+ + 2 phosphate + 2 GDP + YPL218W_translocate_3 in the cytoplasm. Biding of YPL218W-SRPC-SRC to the translocator SEC61C SRCPC and SRC dissociation, no gene assigned.
- 2 H2O + 2 GTP + YPL218W_translocate_2 → H+ + 2 phosphate + 2 GDP + YPL218W_translocate_3 in the cytoplasm. Biding of YPL218W-SRPC-SRC to the translocator SEC61C alternative SRCPC and SRC dissociation, no gene assigned.
- YPL259C_peptide → YPL259C_folding in the cytoplasm. YPL259C folding into c, no gene assigned.
- YPL259C_folding → YPL259C_misfolding in the cytoplasm. YPL259C Misfolding, no gene assigned.
- YPL259C_misfolding → YPL259C_subunit in the cytoplasm. YPL259C Misfolding, no gene assigned.
- 617 H2O + 617 ATP + YPL259C_subunit → 617 H+ + 617 phosphate + 27 L-glutamate + 10 L-methionine + 22 L-alanine + 15 L-glutamine + 617 ADP + 29 L-aspartate + 18 L-glycine + 17 L-arginine + 28 L-asparagine + 42 L-serine + 5 L-cysteine + 9 L-histidine + 43 L-isoleucine + 26 L-proline + 30 L-threonine + 4 L-tryptophan + 19 L-tyrosine + 43 L-leucine + 45 L-lysine + 17 L-phenylalanine + 27 L-valine in the cytoplasm. r_YPL259C_subunit_degradation, no gene assigned.
- YPR029C_peptide → YPR029C_translocate_1 in the cytoplasm. YPR029C_Post_translation_PSTA_sec_RAC_complex, no gene assigned.
- H2O + ATP + YPR029C_translocate_1 → H+ + phosphate + ADP + YPR029C_translocate_2 in the cytoplasm. YPR029C_Post_translation_PSTA_sec_Ssa1_Ydj1_Snl1_complex, no gene assigned.
- YPR029C_translocate_2 → YPR029C_translocate_3 in the cytoplasm. YPR029C_Post_translation_PSTA_sec_SEC61SEC63C_complex, no gene assigned.
- YPR037C_peptide → YPR037C_translocate_1 in the cytoplasm. YPR037C signal peptide recognition, no gene assigned.
- YPR037C_translocate_1 → YPR037C_translocate_2 in the cytoplasm. YPR037C signal peptide recognition, no gene assigned.
- 2 H2O + 2 GTP + YPR037C_translocate_2 → H+ + 2 phosphate + 2 GDP + YPR037C_translocate_3 in the cytoplasm. Biding of YPR037C-SRPC-SRC to the translocator SEC61C SRCPC and SRC dissociation, no gene assigned.
- 2 H2O + 2 GTP + YPR037C_translocate_2 → H+ + 2 phosphate + 2 GDP + YPR037C_translocate_3 in the cytoplasm. Biding of YPR037C-SRPC-SRC to the translocator SEC61C alternative SRCPC and SRC dissociation, no gene assigned.
- YPR055W_peptide → YPR055W_folding in the cytoplasm. YPR055W folding into c, no gene assigned.
- YPR055W_folding → YPR055W_misfolding in the cytoplasm. YPR055W Misfolding, no gene assigned.
- YPR055W_misfolding → YPR055W_subunit in the cytoplasm. YPR055W Misfolding, no gene assigned.
- 1384 H2O + 1384 ATP + YPR055W_subunit → 1384 H+ + 1384 phosphate + 77 L-glutamate + 24 L-methionine + 42 L-alanine + 48 L-glutamine + 1384 ADP + 51 L-aspartate + 35 L-glycine + 34 L-arginine + 105 L-asparagine + 95 L-serine + 7 L-cysteine + 24 L-histidine + 94 L-isoleucine + 33 L-proline + 52 L-threonine + 8 L-tryptophan + 27 L-tyrosine + 134 L-leucine + 85 L-lysine + 54 L-phenylalanine + 37 L-valine in the cytoplasm. r_YPR055W_subunit_degradation, no gene assigned.
- YPR088C_peptide → YPR088C_folding in the cytoplasm. YPR088C folding into c, no gene assigned.
- YPR088C_folding → YPR088C_misfolding in the cytoplasm. YPR088C Misfolding, no gene assigned.
- YPR088C_misfolding → YPR088C_subunit in the cytoplasm. YPR088C Misfolding, no gene assigned.
- 703 H2O + 703 ATP + YPR088C_subunit → 703 H+ + 703 phosphate + 35 L-glutamate + 50 L-methionine + 37 L-alanine + 40 L-glutamine + 703 ADP + 22 L-aspartate + 47 L-glycine + 16 L-arginine + 28 L-asparagine + 33 L-serine + 4 L-cysteine + 5 L-histidine + 35 L-isoleucine + 23 L-proline + 33 L-threonine + 5 L-tyrosine + 32 L-leucine + 46 L-lysine + 23 L-phenylalanine + 28 L-valine in the cytoplasm. r_YPR088C_subunit_degradation, no gene assigned.
- YPR173C_peptide → YPR173C_translocate_1 in the cytoplasm. YPR173C_Post_translation_PSTA_sec_RAC_complex, no gene assigned.
- H2O + ATP + YPR173C_translocate_1 → H+ + phosphate + ADP + YPR173C_translocate_2 in the cytoplasm. YPR173C_Post_translation_PSTA_sec_Ssa1_Ydj1_Snl1_complex, no gene assigned.
- YPR173C_translocate_2 → YPR173C_translocate_3 in the cytoplasm. YPR173C_Post_translation_PSTA_sec_SEC61SEC63C_complex, no gene assigned.
- YPR181C_peptide → YPR181C_folding in the cytoplasm. YPR181C folding into c, no gene assigned.
- YPR181C_folding → YPR181C_misfolding in the cytoplasm. YPR181C Misfolding, no gene assigned.
- YPR181C_misfolding → YPR181C_subunit in the cytoplasm. YPR181C Misfolding, no gene assigned.
- 998 H2O + 998 ATP + YPR181C_subunit → 998 H+ + 998 phosphate + 35 L-glutamate + 17 L-methionine + 62 L-alanine + 37 L-glutamine + 998 ADP + 46 L-aspartate + 38 L-glycine + 30 L-arginine + 46 L-asparagine + 62 L-serine + 11 L-cysteine + 18 L-histidine + 44 L-isoleucine + 48 L-proline + 52 L-threonine + 6 L-tryptophan + 28 L-tyrosine + 79 L-leucine + 31 L-lysine + 39 L-phenylalanine + 40 L-valine in the cytoplasm. r_YPR181C_subunit_degradation, no gene assigned.
- 2574 H2O + 1287 ATP + 1287 GTP + 60 Ala-tRNA(Ala) + 26 Arg-tRNA(Arg) + 32 Asn-tRNA(Asn) + 49 Asp-tRNA(Asp) + 3 Cys-tRNA(Cys) + 23 Gln-tRNA(Gln) + 51 Glu-tRNA(Glu) + 50 Gly-tRNA(Gly) + 5 His-tRNA(His) + 40 Ile-tRNA(Ile) + 48 Leu-tRNA(Leu) + 53 Lys-tRNA(Lys) + 9 Met-tRNA(Met) + 28 Phe-tRNA(Phe) + 28 Pro-tRNA(Pro) + 41 Ser-tRNA(Ser) + 45 Thr-tRNA(Thr) + Trp-tRNA(Trp) + 10 Tyr-tRNA(Tyr) + 41 Val-tRNA(Val) → 2574 H+ + 2574 phosphate + 1287 ADP + 1287 GDP + 60 tRNA(Ala) + 26 tRNA(Arg) + 32 tRNA(Asn) + 49 tRNA(Asp) + 3 tRNA(Cys) + 23 tRNA(Gln) + 51 tRNA(Glu) + 50 tRNA(Gly) + 5 tRNA(His) + 40 tRNA(Ile) + 48 tRNA(Leu) + 53 tRNA(Lys) + 9 tRNA(Met) + 28 tRNA(Phe) + 28 tRNA(Pro) + 41 tRNA(Ser) + 45 tRNA(Thr) + tRNA(Trp) + 10 tRNA(Tyr) + 41 tRNA(Val) + YAL005C_peptide in the cytoplasm. r_YAL005C_peptide_translation, no gene assigned.
- 866 H2O + 433 ATP + 433 GTP + 16 Ala-tRNA(Ala) + 6 Arg-tRNA(Arg) + 14 Asn-tRNA(Asn) + 12 Asp-tRNA(Asp) + 2 Cys-tRNA(Cys) + 5 Gln-tRNA(Gln) + 13 Glu-tRNA(Glu) + 8 Gly-tRNA(Gly) + His-tRNA(His) + 22 Ile-tRNA(Ile) + 22 Leu-tRNA(Leu) + 14 Lys-tRNA(Lys) + 4 Met-tRNA(Met) + 11 Phe-tRNA(Phe) + 4 Pro-tRNA(Pro) + 19 Ser-tRNA(Ser) + 16 Thr-tRNA(Thr) + 2 Trp-tRNA(Trp) + 9 Tyr-tRNA(Tyr) + 16 Val-tRNA(Val) → 866 H+ + 866 phosphate + 433 ADP + 433 GDP + 16 tRNA(Ala) + 6 tRNA(Arg) + 14 tRNA(Asn) + 12 tRNA(Asp) + 2 tRNA(Cys) + 5 tRNA(Gln) + 13 tRNA(Glu) + 8 tRNA(Gly) + tRNA(His) + 22 tRNA(Ile) + 22 tRNA(Leu) + 14 tRNA(Lys) + 4 tRNA(Met) + 11 tRNA(Phe) + 4 tRNA(Pro) + 19 tRNA(Ser) + 16 tRNA(Thr) + 2 tRNA(Trp) + 9 tRNA(Tyr) + 16 tRNA(Val) + YAL007C_peptide in the cytoplasm. r_YAL007C_peptide_translation, no gene assigned.
- 882 H2O + 441 ATP + 441 GTP + 19 Ala-tRNA(Ala) + 8 Arg-tRNA(Arg) + 5 Asn-tRNA(Asn) + 15 Asp-tRNA(Asp) + 5 Cys-tRNA(Cys) + 14 Gln-tRNA(Gln) + 12 Glu-tRNA(Glu) + 14 Gly-tRNA(Gly) + 6 His-tRNA(His) + 15 Ile-tRNA(Ile) + 22 Leu-tRNA(Leu) + 19 Lys-tRNA(Lys) + 5 Met-tRNA(Met) + 11 Phe-tRNA(Phe) + 2 Pro-tRNA(Pro) + 12 Ser-tRNA(Ser) + 11 Thr-tRNA(Thr) + 4 Trp-tRNA(Trp) + 6 Tyr-tRNA(Tyr) + 15 Val-tRNA(Val) → 882 H+ + 882 phosphate + 441 ADP + 441 GDP + 19 tRNA(Ala) + 8 tRNA(Arg) + 5 tRNA(Asn) + 15 tRNA(Asp) + 5 tRNA(Cys) + 14 tRNA(Gln) + 12 tRNA(Glu) + 14 tRNA(Gly) + 6 tRNA(His) + 15 tRNA(Ile) + 22 tRNA(Leu) + 19 tRNA(Lys) + 5 tRNA(Met) + 11 tRNA(Phe) + 2 tRNA(Pro) + 12 tRNA(Ser) + 11 tRNA(Thr) + 4 tRNA(Trp) + 6 tRNA(Tyr) + 15 tRNA(Val) + YAR002C_A_peptide in the cytoplasm. r_YAR002C_A_peptide_translation, no gene assigned.
- 882 H2O + 441 ATP + 441 GTP + 11 Ala-tRNA(Ala) + 8 Arg-tRNA(Arg) + 6 Asn-tRNA(Asn) + 6 Asp-tRNA(Asp) + 5 Gln-tRNA(Gln) + 5 Glu-tRNA(Glu) + 10 Gly-tRNA(Gly) + 8 His-tRNA(His) + 21 Ile-tRNA(Ile) + 33 Leu-tRNA(Leu) + 15 Lys-tRNA(Lys) + 8 Met-tRNA(Met) + 18 Phe-tRNA(Phe) + 4 Pro-tRNA(Pro) + 15 Ser-tRNA(Ser) + 17 Thr-tRNA(Thr) + 5 Trp-tRNA(Trp) + 15 Tyr-tRNA(Tyr) + 10 Val-tRNA(Val) → 882 H+ + 882 phosphate + 441 ADP + 441 GDP + 11 tRNA(Ala) + 8 tRNA(Arg) + 6 tRNA(Asn) + 6 tRNA(Asp) + 5 tRNA(Gln) + 5 tRNA(Glu) + 10 tRNA(Gly) + 8 tRNA(His) + 21 tRNA(Ile) + 33 tRNA(Leu) + 15 tRNA(Lys) + 8 tRNA(Met) + 18 tRNA(Phe) + 4 tRNA(Pro) + 15 tRNA(Ser) + 17 tRNA(Thr) + 5 tRNA(Trp) + 15 tRNA(Tyr) + 10 tRNA(Val) + YBL040C_peptide in the cytoplasm. r_YBL040C_peptide_translation, no gene assigned.
- 1174 H2O + 587 ATP + 587 GTP + 30 Ala-tRNA(Ala) + 10 Arg-tRNA(Arg) + 15 Asn-tRNA(Asn) + 24 Asp-tRNA(Asp) + 7 Cys-tRNA(Cys) + 15 Gln-tRNA(Gln) + 24 Glu-tRNA(Glu) + 17 Gly-tRNA(Gly) + 3 His-tRNA(His) + 14 Ile-tRNA(Ile) + 30 Leu-tRNA(Leu) + 27 Lys-tRNA(Lys) + 5 Met-tRNA(Met) + 15 Phe-tRNA(Phe) + 3 Pro-tRNA(Pro) + 25 Ser-tRNA(Ser) + 6 Thr-tRNA(Thr) + 3 Trp-tRNA(Trp) + 11 Tyr-tRNA(Tyr) + 9 Val-tRNA(Val) → 1174 H+ + 1174 phosphate + 587 ADP + 587 GDP + 30 tRNA(Ala) + 10 tRNA(Arg) + 15 tRNA(Asn) + 24 tRNA(Asp) + 7 tRNA(Cys) + 15 tRNA(Gln) + 24 tRNA(Glu) + 17 tRNA(Gly) + 3 tRNA(His) + 14 tRNA(Ile) + 30 tRNA(Leu) + 27 tRNA(Lys) + 5 tRNA(Met) + 15 tRNA(Phe) + 3 tRNA(Pro) + 25 tRNA(Ser) + 6 tRNA(Thr) + 3 tRNA(Trp) + 11 tRNA(Tyr) + 9 tRNA(Val) + YBL050W_peptide in the cytoplasm. r_YBL050W_peptide_translation, no gene assigned.
- 2394 H2O + 1197 ATP + 1197 GTP + 34 Ala-tRNA(Ala) + 17 Arg-tRNA(Arg) + 35 Asn-tRNA(Asn) + 48 Asp-tRNA(Asp) + 7 Cys-tRNA(Cys) + 9 Gln-tRNA(Gln) + 34 Glu-tRNA(Glu) + 35 Gly-tRNA(Gly) + 11 His-tRNA(His) + 29 Ile-tRNA(Ile) + 60 Leu-tRNA(Leu) + 57 Lys-tRNA(Lys) + 11 Met-tRNA(Met) + 34 Phe-tRNA(Phe) + 25 Pro-tRNA(Pro) + 43 Ser-tRNA(Ser) + 36 Thr-tRNA(Thr) + 4 Trp-tRNA(Trp) + 36 Tyr-tRNA(Tyr) + 33 Val-tRNA(Val) → 2394 H+ + 2394 phosphate + 1197 ADP + 1197 GDP + 34 tRNA(Ala) + 17 tRNA(Arg) + 35 tRNA(Asn) + 48 tRNA(Asp) + 7 tRNA(Cys) + 9 tRNA(Gln) + 34 tRNA(Glu) + 35 tRNA(Gly) + 11 tRNA(His) + 29 tRNA(Ile) + 60 tRNA(Leu) + 57 tRNA(Lys) + 11 tRNA(Met) + 34 tRNA(Phe) + 25 tRNA(Pro) + 43 tRNA(Ser) + 36 tRNA(Thr) + 4 tRNA(Trp) + 36 tRNA(Tyr) + 33 tRNA(Val) + YBR015C_peptide in the cytoplasm. r_YBR015C_peptide_translation, no gene assigned.
- 3018 H2O + 1509 ATP + 1509 GTP + 34 Ala-tRNA(Ala) + 43 Arg-tRNA(Arg) + 66 Asn-tRNA(Asn) + 53 Asp-tRNA(Asp) + 6 Cys-tRNA(Cys) + 37 Gln-tRNA(Gln) + 46 Glu-tRNA(Glu) + 22 Gly-tRNA(Gly) + 11 His-tRNA(His) + 45 Ile-tRNA(Ile) + 83 Leu-tRNA(Leu) + 58 Lys-tRNA(Lys) + 21 Met-tRNA(Met) + 27 Phe-tRNA(Phe) + 31 Pro-tRNA(Pro) + 81 Ser-tRNA(Ser) + 38 Thr-tRNA(Thr) + 4 Trp-tRNA(Trp) + 12 Tyr-tRNA(Tyr) + 36 Val-tRNA(Val) → 3018 H+ + 3018 phosphate + 1509 ADP + 1509 GDP + 34 tRNA(Ala) + 43 tRNA(Arg) + 66 tRNA(Asn) + 53 tRNA(Asp) + 6 tRNA(Cys) + 37 tRNA(Gln) + 46 tRNA(Glu) + 22 tRNA(Gly) + 11 tRNA(His) + 45 tRNA(Ile) + 83 tRNA(Leu) + 58 tRNA(Lys) + 21 tRNA(Met) + 27 tRNA(Phe) + 31 tRNA(Pro) + 81 tRNA(Ser) + 38 tRNA(Thr) + 4 tRNA(Trp) + 12 tRNA(Tyr) + 36 tRNA(Val) + YBR102C_peptide in the cytoplasm. r_YBR102C_peptide_translation, no gene assigned.
- 2326 H2O + 1163 ATP + 1163 GTP + 25 Ala-tRNA(Ala) + 22 Arg-tRNA(Arg) + 30 Asn-tRNA(Asn) + 34 Asp-tRNA(Asp) + 10 Cys-tRNA(Cys) + 27 Gln-tRNA(Gln) + 47 Glu-tRNA(Glu) + 39 Gly-tRNA(Gly) + 18 His-tRNA(His) + 36 Ile-tRNA(Ile) + 48 Leu-tRNA(Leu) + 40 Lys-tRNA(Lys) + 17 Met-tRNA(Met) + 25 Phe-tRNA(Phe) + 24 Pro-tRNA(Pro) + 52 Ser-tRNA(Ser) + 25 Thr-tRNA(Thr) + 7 Trp-tRNA(Trp) + 22 Tyr-tRNA(Tyr) + 33 Val-tRNA(Val) → 2326 H+ + 2326 phosphate + 1163 ADP + 1163 GDP + 25 tRNA(Ala) + 22 tRNA(Arg) + 30 tRNA(Asn) + 34 tRNA(Asp) + 10 tRNA(Cys) + 27 tRNA(Gln) + 47 tRNA(Glu) + 39 tRNA(Gly) + 18 tRNA(His) + 36 tRNA(Ile) + 48 tRNA(Leu) + 40 tRNA(Lys) + 17 tRNA(Met) + 25 tRNA(Phe) + 24 tRNA(Pro) + 52 tRNA(Ser) + 25 tRNA(Thr) + 7 tRNA(Trp) + 22 tRNA(Tyr) + 33 tRNA(Val) + YBR170C_peptide in the cytoplasm. r_YBR170C_peptide_translation, no gene assigned.
- 830 H2O + 415 ATP + 415 GTP + 9 Ala-tRNA(Ala) + 10 Arg-tRNA(Arg) + 12 Asn-tRNA(Asn) + 6 Asp-tRNA(Asp) + 3 Cys-tRNA(Cys) + 9 Gln-tRNA(Gln) + 25 Glu-tRNA(Glu) + 6 Gly-tRNA(Gly) + 2 His-tRNA(His) + 15 Ile-tRNA(Ile) + 21 Leu-tRNA(Leu) + 21 Lys-tRNA(Lys) + 5 Met-tRNA(Met) + 12 Phe-tRNA(Phe) + 5 Pro-tRNA(Pro) + 15 Ser-tRNA(Ser) + 7 Thr-tRNA(Thr) + 3 Trp-tRNA(Trp) + 7 Tyr-tRNA(Tyr) + 14 Val-tRNA(Val) → 830 H+ + 830 phosphate + 415 ADP + 415 GDP + 9 tRNA(Ala) + 10 tRNA(Arg) + 12 tRNA(Asn) + 6 tRNA(Asp) + 3 tRNA(Cys) + 9 tRNA(Gln) + 25 tRNA(Glu) + 6 tRNA(Gly) + 2 tRNA(His) + 15 tRNA(Ile) + 21 tRNA(Leu) + 21 tRNA(Lys) + 5 tRNA(Met) + 12 tRNA(Phe) + 5 tRNA(Pro) + 15 tRNA(Ser) + 7 tRNA(Thr) + 3 tRNA(Trp) + 7 tRNA(Tyr) + 14 tRNA(Val) + YBR171W_peptide in the cytoplasm. r_YBR171W_peptide_translation, no gene assigned.
- 850 H2O + 425 ATP + 425 GTP + 8 Ala-tRNA(Ala) + 8 Arg-tRNA(Arg) + 13 Asn-tRNA(Asn) + 10 Asp-tRNA(Asp) + 3 Cys-tRNA(Cys) + 3 Gln-tRNA(Gln) + 6 Glu-tRNA(Glu) + 13 Gly-tRNA(Gly) + 3 His-tRNA(His) + 21 Ile-tRNA(Ile) + 26 Leu-tRNA(Leu) + 10 Lys-tRNA(Lys) + 10 Met-tRNA(Met) + 13 Phe-tRNA(Phe) + 8 Pro-tRNA(Pro) + 14 Ser-tRNA(Ser) + 7 Thr-tRNA(Thr) + 5 Trp-tRNA(Trp) + 14 Tyr-tRNA(Tyr) + 17 Val-tRNA(Val) → 850 H+ + 850 phosphate + 425 ADP + 425 GDP + 8 tRNA(Ala) + 8 tRNA(Arg) + 13 tRNA(Asn) + 10 tRNA(Asp) + 3 tRNA(Cys) + 3 tRNA(Gln) + 6 tRNA(Glu) + 13 tRNA(Gly) + 3 tRNA(His) + 21 tRNA(Ile) + 26 tRNA(Leu) + 10 tRNA(Lys) + 10 tRNA(Met) + 13 tRNA(Phe) + 8 tRNA(Pro) + 14 tRNA(Ser) + 7 tRNA(Thr) + 5 tRNA(Trp) + 14 tRNA(Tyr) + 17 tRNA(Val) + YBR201W_peptide in the cytoplasm. r_YBR201W_peptide_translation, no gene assigned.
- 706 H2O + 353 ATP + 353 GTP + 9 Ala-tRNA(Ala) + 7 Arg-tRNA(Arg) + 17 Asn-tRNA(Asn) + 10 Asp-tRNA(Asp) + Cys-tRNA(Cys) + 7 Gln-tRNA(Gln) + 7 Glu-tRNA(Glu) + 14 Gly-tRNA(Gly) + 5 His-tRNA(His) + 12 Ile-tRNA(Ile) + 13 Leu-tRNA(Leu) + 9 Lys-tRNA(Lys) + 6 Met-tRNA(Met) + 10 Phe-tRNA(Phe) + 9 Pro-tRNA(Pro) + 13 Ser-tRNA(Ser) + 7 Thr-tRNA(Thr) + Trp-tRNA(Trp) + 9 Tyr-tRNA(Tyr) + 10 Val-tRNA(Val) → 706 H+ + 706 phosphate + 353 ADP + 353 GDP + 9 tRNA(Ala) + 7 tRNA(Arg) + 17 tRNA(Asn) + 10 tRNA(Asp) + tRNA(Cys) + 7 tRNA(Gln) + 7 tRNA(Glu) + 14 tRNA(Gly) + 5 tRNA(His) + 12 tRNA(Ile) + 13 tRNA(Leu) + 9 tRNA(Lys) + 6 tRNA(Met) + 10 tRNA(Phe) + 9 tRNA(Pro) + 13 tRNA(Ser) + 7 tRNA(Thr) + tRNA(Trp) + 9 tRNA(Tyr) + 10 tRNA(Val) + YBR254C_peptide in the cytoplasm. r_YBR254C_peptide_translation, no gene assigned.
- 1966 H2O + 983 ATP + 983 GTP + 36 Ala-tRNA(Ala) + 13 Arg-tRNA(Arg) + 20 Asn-tRNA(Asn) + 15 Asp-tRNA(Asp) + 4 Cys-tRNA(Cys) + 22 Gln-tRNA(Gln) + 18 Glu-tRNA(Glu) + 42 Gly-tRNA(Gly) + 4 His-tRNA(His) + 56 Ile-tRNA(Ile) + 60 Leu-tRNA(Leu) + 22 Lys-tRNA(Lys) + 6 Met-tRNA(Met) + 35 Phe-tRNA(Phe) + 22 Pro-tRNA(Pro) + 27 Ser-tRNA(Ser) + 31 Thr-tRNA(Thr) + 2 Trp-tRNA(Trp) + 14 Tyr-tRNA(Tyr) + 42 Val-tRNA(Val) → 1966 H+ + 1966 phosphate + 983 ADP + 983 GDP + 36 tRNA(Ala) + 13 tRNA(Arg) + 20 tRNA(Asn) + 15 tRNA(Asp) + 4 tRNA(Cys) + 22 tRNA(Gln) + 18 tRNA(Glu) + 42 tRNA(Gly) + 4 tRNA(His) + 56 tRNA(Ile) + 60 tRNA(Leu) + 22 tRNA(Lys) + 6 tRNA(Met) + 35 tRNA(Phe) + 22 tRNA(Pro) + 27 tRNA(Ser) + 31 tRNA(Thr) + 2 tRNA(Trp) + 14 tRNA(Tyr) + 42 tRNA(Val) + YBR283C_peptide in the cytoplasm. r_YBR283C_peptide_translation, no gene assigned.
- 1938 H2O + 969 ATP + 969 GTP + 15 Ala-tRNA(Ala) + 17 Arg-tRNA(Arg) + 33 Asn-tRNA(Asn) + 30 Asp-tRNA(Asp) + 7 Cys-tRNA(Cys) + 25 Gln-tRNA(Gln) + 27 Glu-tRNA(Glu) + 27 Gly-tRNA(Gly) + 10 His-tRNA(His) + 36 Ile-tRNA(Ile) + 50 Leu-tRNA(Leu) + 35 Lys-tRNA(Lys) + 8 Met-tRNA(Met) + 22 Phe-tRNA(Phe) + 15 Pro-tRNA(Pro) + 45 Ser-tRNA(Ser) + 25 Thr-tRNA(Thr) + 4 Trp-tRNA(Trp) + 20 Tyr-tRNA(Tyr) + 33 Val-tRNA(Val) → 1938 H+ + 1938 phosphate + 969 ADP + 969 GDP + 15 tRNA(Ala) + 17 tRNA(Arg) + 33 tRNA(Asn) + 30 tRNA(Asp) + 7 tRNA(Cys) + 25 tRNA(Gln) + 27 tRNA(Glu) + 27 tRNA(Gly) + 10 tRNA(His) + 36 tRNA(Ile) + 50 tRNA(Leu) + 35 tRNA(Lys) + 8 tRNA(Met) + 22 tRNA(Phe) + 15 tRNA(Pro) + 45 tRNA(Ser) + 25 tRNA(Thr) + 4 tRNA(Trp) + 20 tRNA(Tyr) + 33 tRNA(Val) + YBR288C_peptide in the cytoplasm. r_YBR288C_peptide_translation, no gene assigned.
- 758 H2O + 379 ATP + 379 GTP + 6 Ala-tRNA(Ala) + 9 Arg-tRNA(Arg) + 8 Asn-tRNA(Asn) + 8 Asp-tRNA(Asp) + 2 Cys-tRNA(Cys) + 6 Gln-tRNA(Gln) + 10 Glu-tRNA(Glu) + 9 Gly-tRNA(Gly) + 4 His-tRNA(His) + 14 Ile-tRNA(Ile) + 27 Leu-tRNA(Leu) + 11 Lys-tRNA(Lys) + 11 Met-tRNA(Met) + 15 Phe-tRNA(Phe) + 8 Pro-tRNA(Pro) + 13 Ser-tRNA(Ser) + 8 Thr-tRNA(Thr) + 4 Trp-tRNA(Trp) + 10 Tyr-tRNA(Tyr) + 6 Val-tRNA(Val) → 758 H+ + 758 phosphate + 379 ADP + 379 GDP + 6 tRNA(Ala) + 9 tRNA(Arg) + 8 tRNA(Asn) + 8 tRNA(Asp) + 2 tRNA(Cys) + 6 tRNA(Gln) + 10 tRNA(Glu) + 9 tRNA(Gly) + 4 tRNA(His) + 14 tRNA(Ile) + 27 tRNA(Leu) + 11 tRNA(Lys) + 11 tRNA(Met) + 15 tRNA(Phe) + 8 tRNA(Pro) + 13 tRNA(Ser) + 8 tRNA(Thr) + 4 tRNA(Trp) + 10 tRNA(Tyr) + 6 tRNA(Val) + YCL001W_peptide in the cytoplasm. r_YCL001W_peptide_translation, no gene assigned.
- 3818 H2O + 1909 ATP + 1909 GTP + 63 Ala-tRNA(Ala) + 31 Arg-tRNA(Arg) + 34 Asn-tRNA(Asn) + 41 Asp-tRNA(Asp) + 9 Cys-tRNA(Cys) + 25 Gln-tRNA(Gln) + 41 Glu-tRNA(Glu) + 66 Gly-tRNA(Gly) + 25 His-tRNA(His) + 73 Ile-tRNA(Ile) + 107 Leu-tRNA(Leu) + 34 Lys-tRNA(Lys) + 25 Met-tRNA(Met) + 65 Phe-tRNA(Phe) + 41 Pro-tRNA(Pro) + 70 Ser-tRNA(Ser) + 63 Thr-tRNA(Thr) + 23 Trp-tRNA(Trp) + 54 Tyr-tRNA(Tyr) + 64 Val-tRNA(Val) → 3818 H+ + 3818 phosphate + 1909 ADP + 1909 GDP + 63 tRNA(Ala) + 31 tRNA(Arg) + 34 tRNA(Asn) + 41 tRNA(Asp) + 9 tRNA(Cys) + 25 tRNA(Gln) + 41 tRNA(Glu) + 66 tRNA(Gly) + 25 tRNA(His) + 73 tRNA(Ile) + 107 tRNA(Leu) + 34 tRNA(Lys) + 25 tRNA(Met) + 65 tRNA(Phe) + 41 tRNA(Pro) + 70 tRNA(Ser) + 63 tRNA(Thr) + 23 tRNA(Trp) + 54 tRNA(Tyr) + 64 tRNA(Val) + YCR017C_peptide in the cytoplasm. r_YCR017C_peptide_translation, no gene assigned.